Glycerophospholipid metabolism in Marinobacter adhaerens HP15
Subsystem of KBase model GCF_000166295.1, a genome-scale metabolic model of Marinobacter adhaerens HP15. It holds 98 reactions and 25 genes.
The model file names no subsystems; reactions are grouped by the subsystem or pathway that their identifiers have in BiGG, VMH, KEGG or MetaCyc, so a group may be only a fragment of its pathway.

- H2O + 1-Acyl-sn-glycero-3-phosphoethanolamine hexadec-9-enoyl <=> H+ + Glycerophosphoethanolamine + hexadecenoate in the cytosol. Lysophospholipase L1 (2-acylglycerophosphoethanolamine, n-C16:1) (periplasm) (EC 3.1.1.5), encoded by HP15_RS17640 and HP15_RS16375 and HP15_RS12710.
- H2O + 2-Acyl-sn-glycero-3-phosphoethanolamine dodecanoyl <=> H+ + Glycerophosphoethanolamine + ddca in the cytosol. Lysophospholipase L2 (2-acylglycerophosphoethanolamine, n-C12:0) (EC 3.1.1.5), encoded by HP15_RS17640 and HP15_RS16375 and HP15_RS12710.
- H2O + L-2-Lysophosphatidylethanolamine <=> H+ + Glycerophosphoethanolamine + octadecenoate in the cytosol. Lysophospholipase L1 (2-acylglycerophosphoethanolamine, n-C18:1) (periplasm) (EC 3.1.1.5), encoded by HP15_RS17640 and HP15_RS16375 and HP15_RS12710.
- H2O + 2-Acyl-sn-glycero-3-phosphoethanolamine (n-C16:0) <=> H+ + Palmitate + Glycerophosphoethanolamine in the cytosol. Lysophospholipase L2 (2-acylglycerophosphoethanolamine, n-C16:0) (EC 3.1.1.5), encoded by HP15_RS12710 and HP15_RS16375 and HP15_RS17640.
- H2O + 1-hexadecanoyl-sn-glycerol 3-phosphate <=> 2 H+ + Glycerol-3-phosphate + Palmitate in the cytosol. Lysophospholipase L1 (2-acylglycerophosphotidate, n-C16:0) (periplasm) (EC 3.1.1.5), encoded by HP15_RS12710 and HP15_RS16375 and HP15_RS17640.
- H2O + 2-dodecanoyl-sn-glycerol 3-phosphate <=> 2 H+ + Glycerol-3-phosphate + ddca in the cytosol. Lysophospholipase L2 (2-acylglycerophosphotidate, n-C12:0) (EC 3.1.1.5), encoded by HP15_RS16375 and HP15_RS12710 and HP15_RS17640.
- H2O + 1-dodecanoyl-sn-glycerol 3-phosphate <=> H+ + Glycerol-3-phosphate + ddca in the cytosol. Lysophospholipase L1 (2-acylglycerophosphotidate, n-C12:0) (periplasm) (EC 3.1.1.5), encoded by HP15_RS17640 and HP15_RS16375 and HP15_RS12710.
- H2O + 2-octadec-11-enoyl-sn-glycerol 3-phosphate <=> 2 H+ + Glycerol-3-phosphate + octadecenoate in the cytosol. Lysophospholipase L2 (2-acylglycerophosphotidate, n-C18:1) (EC 3.1.1.5), encoded by HP15_RS16375 and HP15_RS12710 and HP15_RS17640.
- H2O + 1-octadec-11-enoyl-sn-glycerol 3-phosphate <=> 2 H+ + Glycerol-3-phosphate + octadecenoate in the cytosol. Lysophospholipase L1 (2-acylglycerophosphotidate, n-C18:1) (periplasm) (EC 3.1.1.5), encoded by HP15_RS17640 and HP15_RS16375 and HP15_RS12710.
- NADP + Glycerol-3-phosphate <=> NADPH + H+ + Glycerone-phosphate in the cytosol. sn-Glycerol-3-phosphate:NADP+ 2-oxidoreductase (EC 1.1.1.94), encoded by HP15_RS08780. KEGG R00844.
- NAD + Glycerol-3-phosphate <=> NADH + H+ + Glycerone-phosphate in the cytosol. sn-Glycerol-3-phosphate:NAD+ 2-oxidoreductase (EC 1.1.1.8, 1.1.1.94), encoded by HP15_RS08780. KEGG R00842.
- FAD + H+ + Glycerol-3-phosphate <=> Glycerone-phosphate + FADH2 in the cytosol. sn-Glycerol-3-phosphate:(acceptor) 2-oxidoreductase (EC 1.1.5.3, 1.1.99.5), encoded by HP15_RS10790 and HP15_RS08015. KEGG R00848.
- H+ + Glycerol-3-phosphate + Octadecanoyl-ACP => ACP + 1-octadecanoyl-sn-glycerol 3-phosphate in the cytosol. glycerol-3-phosphate acyltransferase (C18:0) (EC 2.3.1.15), encoded by HP15_RS04020 or (HP15_RS01550 and HP15_RS11040).
- H2O + 1-octadecanoyl-sn-glycerol 3-phosphate <=> H+ + Glycerol-3-phosphate + ocdca in the cytosol. Lysophospholipase L1 (2-acylglycerophosphotidate, n-C18:0) (periplasm) (EC 3.1.1.5), encoded by HP15_RS17640 and HP15_RS16375 and HP15_RS12710.
- Glycerol-3-phosphate + CDP-1,2-dihexadecanoylglycerol <=> CMP + Phosphatidylglycerophosphate dihexadecanoyl in the cytosol. Phosphatidylglycerol synthase (n-C16:0) (EC 2.7.8.5), encoded by HP15_RS06525 and HP15_RS07865.
- H2O + Phosphatidylglycerophosphate dihexadecanoyl => Phosphate + H+ + Phosphatidylglycerol dihexadecanoyl in the cytosol. phosphatidylglycerol phosphate phosphatase (n-C16:0) (EC 3.1.3.27), encoded by HP15_RS02480 or HP15_RS03700.
- Glycerol-3-phosphate + CDP-1,2-dioctadec-11-enoylglycerol <=> CMP + Phosphatidylglycerophosphate dioctadec-11-enoyl in the cytosol. Phosphatidylglycerol synthase (n-C18:1) (EC 2.7.8.5), encoded by HP15_RS06525 and HP15_RS07865.
- H2O + Phosphatidylglycerophosphate dioctadec-11-enoyl => Phosphate + H+ + Phosphatidylglycerol dioctadec-11-enoyl in the cytosol. phosphatidylglycerol phosphate phosphatase (n-C18:1) (EC 3.1.3.27), encoded by HP15_RS02480 or HP15_RS03700.
- H2O + 2-octadecanoyl-sn-glycerol 3-phosphate <=> 2 H+ + Glycerol-3-phosphate + ocdca in the cytosol. Lysophospholipase L2 (2-acylglycerophosphotidate, n-C18:0) (EC 3.1.1.5), encoded by HP15_RS16375 and HP15_RS12710 and HP15_RS17640.
- H2O + 2-hexadec-9-enoyl-sn-glycerol 3-phosphate <=> 2 H+ + Glycerol-3-phosphate + hexadecenoate in the cytosol. Lysophospholipase L2 (2-acylglycerophosphotidate, n-C16:1) (EC 3.1.1.5), encoded by HP15_RS17640 and HP15_RS16375 and HP15_RS12710.
- Glycerol-3-phosphate + Dodecanoyl-ACP => ACP + 1-dodecanoyl-sn-glycerol 3-phosphate in the cytosol. glycerol-3-phosphate acyltransferase (C12:0) (EC 2.3.1.15), encoded by HP15_RS04020 or (HP15_RS01550 and HP15_RS11040).
- H+ + Dodecanoyl-ACP + 1-dodecanoyl-sn-glycerol 3-phosphate => ACP + 1,2-didodecanoyl-sn-glycerol 3-phosphate in the cytosol. 1-tetradecanoyl-sn-glycerol 3-phosphate O-acyltransferase (n-C12:0) (EC 2.3.1.51), encoded by HP15_RS17060 and HP15_RS09390 and HP15_RS16710 and HP15_RS18255 and HP15_RS15505.
- CTP + 1,2-didodecanoyl-sn-glycerol 3-phosphate <=> PPi + H+ + CDP-1,2-didodecanoylglycerol in the cytosol. CDP-diacylglycerol synthetase (n-C12:0) (EC 2.7.7.41), encoded by HP15_RS05840.
- L-Serine + CDP-1,2-didodecanoylglycerol => CMP + 2 H+ + phosphatidylserine didodecanoyl in the cytosol. Phosphatidylserine syntase (n-C12:0) (EC 2.7.8.8), encoded by HP15_RS02660.
- 2 H+ + phosphatidylserine didodecanoyl <=> CO2 + phosphatidylethanolamine didodecanoyl in the cytosol. Phosphatidylserine decarboxylase (n-C12:0) (EC 4.1.1.65), encoded by HP15_RS12510.
- Glycerol-3-phosphate + CDP-1,2-didodecanoylglycerol <=> CMP + Phosphatidylglycerophosphate didodecanoyl in the cytosol. Phosphatidylglycerol synthase (n-C12:0) (EC 2.7.8.5), encoded by HP15_RS06525 and HP15_RS07865.
- H2O + Phosphatidylglycerophosphate didodecanoyl => Phosphate + H+ + Phosphatidylglycerol didodecanoyl in the cytosol. phosphatidylglycerol phosphate phosphatase (n-C14:0) (EC 3.1.3.27), encoded by HP15_RS02480 or HP15_RS03700.
- Glycerol-3-phosphate + CDP-1,2-dioctadecanoylglycerol <=> CMP + Phosphatidylglycerophosphate dioctadecanoyl in the cytosol. Phosphatidylglycerol synthase (n-C18:0) (EC 2.7.8.5), encoded by HP15_RS06525 and HP15_RS07865.
- H2O + Phosphatidylglycerophosphate dioctadecanoyl => Phosphate + H+ + Phosphatidylglycerol dioctadecanoyl in the cytosol. phosphatidylglycerol phosphate phosphatase (n-C18:0) (EC 3.1.3.27), encoded by HP15_RS02480 or HP15_RS03700.
- H2O + 2-hexadecanoyl-sn-glycerol 3-phosphate <=> 2 H+ + Glycerol-3-phosphate + Palmitate in the cytosol. Lysophospholipase L2 (2-acylglycerophosphotidate, n-C16:0) (EC 3.1.1.5), encoded by HP15_RS12710 and HP15_RS16375 and HP15_RS17640.
- Glycerol-3-phosphate + Myristoyl-ACP => ACP + 1-tetradecanoyl-sn-glycerol 3-phosphate in the cytosol. glycerol-3-phosphate acyltransferase (C14:0) (EC 2.3.1.15), encoded by HP15_RS04020 or (HP15_RS01550 and HP15_RS11040).
- H+ + Myristoyl-ACP + 1-tetradecanoyl-sn-glycerol 3-phosphate => ACP + 1,2-ditetradecanoyl-sn-glycerol 3-phosphate in the cytosol. 1-tetradecanoyl-sn-glycerol 3-phosphate O-acyltransferase (n-C14:0) (EC 2.3.1.51), encoded by HP15_RS17060 and HP15_RS15505 and HP15_RS16710 and HP15_RS18255 and HP15_RS09390.
- CTP + 1,2-ditetradecanoyl-sn-glycerol 3-phosphate <=> PPi + H+ + CDP-1,2-ditetradecanoylglycerol in the cytosol. CDP-diacylglycerol synthetase (n-C14:0) (EC 2.7.7.41), encoded by HP15_RS05840.
- L-Serine + CDP-1,2-ditetradecanoylglycerol => CMP + 2 H+ + phosphatidylserine ditetradecanoyl in the cytosol. Phosphatidylserine syntase (n-C14:0) (EC 2.7.8.8), encoded by HP15_RS02660.
- 2 H+ + phosphatidylserine ditetradecanoyl <=> CO2 + phosphatidylethanolamine ditetradecanoyl in the cytosol. Phosphatidylserine decarboxylase (n-C14:0) (EC 4.1.1.65), encoded by HP15_RS12510.
- Glycerol-3-phosphate + CDP-1,2-ditetradecanoylglycerol <=> CMP + Phosphatidylglycerophosphate ditetradecanoyl in the cytosol. Phosphatidylglycerol synthase (n-C14:0) (EC 2.7.8.5), encoded by HP15_RS06525 and HP15_RS07865.
- H2O + Phosphatidylglycerophosphate ditetradecanoyl => Phosphate + H+ + Phosphatidylglycerol ditetradecanoyl in the cytosol. phosphatidylglycerol phosphate phosphatase (n-C14:0) (EC 3.1.3.27), encoded by HP15_RS02480 or HP15_RS03700.
- H2O + 1-tetradecanoyl-sn-glycerol 3-phosphate <=> H+ + Glycerol-3-phosphate + Myristic acid in the cytosol. Lysophospholipase L1 (2-acylglycerophosphotidate, n-C14:0) (periplasm) (EC 3.1.1.5), encoded by HP15_RS16375 and HP15_RS12710 and HP15_RS17640.
- 2 H+ + Glycerol-3-phosphate + Octadecenoyl-ACP => ACP + 1-octadec-11-enoyl-sn-glycerol 3-phosphate in the cytosol. glycerol-3-phosphate acyltransferase (C18:1) (EC 2.3.1.15), encoded by HP15_RS04020 or (HP15_RS01550 and HP15_RS11040).
- H+ + Octadecenoyl-ACP + 1-octadec-11-enoyl-sn-glycerol 3-phosphate => ACP + 1,2-dioctadec-11-enoyl-sn-glycerol 3-phosphate in the cytosol. 1-octadec-7-enoyl-sn-glycerol 3-phosphate O-acyltransferase (n-C18:1) (EC 2.3.1.51), encoded by HP15_RS17060 and HP15_RS15505 and HP15_RS16710 and HP15_RS18255 and HP15_RS09390.
- CTP + 1,2-dioctadec-11-enoyl-sn-glycerol 3-phosphate <=> PPi + H+ + CDP-1,2-dioctadec-11-enoylglycerol in the cytosol. CDP-diacylglycerol synthetase (n-C18:1) (EC 2.7.7.41), encoded by HP15_RS05840.
- L-Serine + CDP-1,2-dioctadec-11-enoylglycerol => CMP + 2 H+ + phosphatidylserine dioctadec-11-enoyl in the cytosol. Phosphatidylserine syntase (n-C18:1) (EC 2.7.8.8), encoded by HP15_RS02660.
- 2 H+ + phosphatidylserine dioctadec-11-enoyl <=> CO2 + phosphatidylethanolamine dioctadec-11-enoyl in the cytosol. Phosphatidylserine decarboxylase (n-C18:1) (EC 4.1.1.65), encoded by HP15_RS12510.
- Glycerol-3-phosphate + CDP-1,2-ditetradec-7-enoylglycerol <=> CMP + Phosphatidylglycerophosphate ditetradec-7-enoyl in the cytosol. Phosphatidylglycerol synthase (n-C14:1) (EC 2.7.8.5), encoded by HP15_RS06525 and HP15_RS07865.
- H2O + Phosphatidylglycerophosphate ditetradec-7-enoyl => Phosphate + H+ + Phosphatidylglycerol ditetradec-7-enoyl in the cytosol. phosphatidylglycerol phosphate phosphatase (n-C14:1) (EC 3.1.3.27), encoded by HP15_RS02480 or HP15_RS03700.
- H2O + 2-tetradecanoyl-sn-glycerol 3-phosphate <=> 2 H+ + Glycerol-3-phosphate + Myristic acid in the cytosol. Lysophospholipase L2 (2-acylglycerophosphotidate, n-C14:0) (EC 3.1.1.5), encoded by HP15_RS17640 and HP15_RS16375 and HP15_RS12710.
- 2 H+ + Glycerol-3-phosphate + Tetradecenoyl-ACP => ACP + 1-tetradec-7-enoyl-sn-glycerol 3-phosphate in the cytosol. glycerol-3-phosphate acyltransferase (C14:1) (EC 2.3.1.15), encoded by HP15_RS04020 or (HP15_RS01550 and HP15_RS11040).
- H2O + 1-tetradec-7-enoyl-sn-glycerol 3-phosphate => 2 H+ + Glycerol-3-phosphate + tetradecenoate in the cytosol. Lysophospholipase L1 (2-acylglycerophosphotidate, n-C14:1) (periplasm) (EC 3.1.1.5), encoded by HP15_RS17640 and HP15_RS16375 and HP15_RS12710.
- 2 H+ + Glycerol-3-phosphate + Hexadecenoyl-ACP => ACP + 1-hexadec-9-enoyl-sn-glycerol 3-phosphate in the cytosol. glycerol-3-phosphate acyltransferase (C16:1) (EC 2.3.1.15), encoded by HP15_RS04020 or (HP15_RS01550 and HP15_RS11040).
- H+ + Hexadecenoyl-ACP + 1-hexadec-9-enoyl-sn-glycerol 3-phosphate => ACP + 1,2-dihexadec-9-enoyl-sn-glycerol 3-phosphate in the cytosol. 1-hexadec-7-enoyl-sn-glycerol 3-phosphate O-acyltransferase (n-C16:1) (EC 2.3.1.51), encoded by HP15_RS17060 and HP15_RS09390 and HP15_RS16710 and HP15_RS18255 and HP15_RS15505.
- CTP + 1,2-dihexadec-9-enoyl-sn-glycerol 3-phosphate <=> PPi + H+ + CDP-1,2-dihexadec-9-enoylglycerol in the cytosol. CDP-diacylglycerol synthetase (n-C16:1) (EC 2.7.7.41), encoded by HP15_RS05840.
- L-Serine + CDP-1,2-dihexadec-9-enoylglycerol => CMP + 2 H+ + phosphatidylserine dihexadec-9-enoyl in the cytosol. Phosphatidylserine syntase (n-C16:1) (EC 2.7.8.8), encoded by HP15_RS02660.
- 2 H+ + phosphatidylserine dihexadec-9-enoyl <=> CO2 + phosphatidylethanolamine dihexadec-9enoyl in the cytosol. Phosphatidylserine decarboxylase (n-C16:1) (EC 4.1.1.65), encoded by HP15_RS12510.
- Glycerol-3-phosphate + CDP-1,2-dihexadec-9-enoylglycerol <=> CMP + Phosphatidylglycerophosphate dihexadec-9-enoyl in the cytosol. Phosphatidylglycerol synthase (n-C16:1) (EC 2.7.8.5), encoded by HP15_RS06525 and HP15_RS07865.
- H2O + Phosphatidylglycerophosphate dihexadec-9-enoyl => Phosphate + H+ + Phosphatidylglycerol dihexadec-9-enoyl in the cytosol. phosphatidylglycerol phosphate phosphatase (n-C16:1) (EC 3.1.3.27), encoded by HP15_RS02480 or HP15_RS03700.
- H2O + 1-hexadec-9-enoyl-sn-glycerol 3-phosphate <=> 2 H+ + Glycerol-3-phosphate + hexadecenoate in the cytosol. Lysophospholipase L1 (2-acylglycerophosphotidate, n-C16:1) (periplasm) (EC 3.1.1.5), encoded by HP15_RS17640 and HP15_RS16375 and HP15_RS12710.
- 2 H+ + Glycerol-3-phosphate + Palmitoyl-ACP => ACP + 1-hexadecanoyl-sn-glycerol 3-phosphate in the cytosol. glycerol-3-phosphate acyltransferase (C16:0) (EC 2.3.1.15), encoded by HP15_RS04020 or (HP15_RS01550 and HP15_RS11040).
- H+ + Palmitoyl-ACP + 1-hexadecanoyl-sn-glycerol 3-phosphate => ACP + 1,2-dihexadecanoyl-sn-glycerol 3-phosphate in the cytosol. 1-hexadecanoyl-sn-glycerol 3-phosphate O-acyltransferase (n-C16:0) (EC 2.3.1.51), encoded by HP15_RS17060 and HP15_RS15505 and HP15_RS16710 and HP15_RS18255 and HP15_RS09390.
- CTP + 1,2-dihexadecanoyl-sn-glycerol 3-phosphate <=> PPi + H+ + CDP-1,2-dihexadecanoylglycerol in the cytosol. CDP-diacylglycerol synthetase (n-C16:0) (EC 2.7.7.41), encoded by HP15_RS05840.
- L-Serine + CDP-1,2-dihexadecanoylglycerol => CMP + 2 H+ + phosphatidylserine dihexadecanoyl in the cytosol. Phosphatidylserine syntase (n-C16:0) (EC 2.7.8.8), encoded by HP15_RS02660.
- 2 H+ + phosphatidylserine dihexadecanoyl <=> CO2 + phosphatidylethanolamine dihexadecanoyl in the cytosol. Phosphatidylserine decarboxylase (n-C16:0) (EC 4.1.1.65), encoded by HP15_RS12510.
- H2O + 1-Acyl-sn-glycero-3-phosphoglycerol hexadec-9-enoyl <=> H+ + Glycerophosphoglycerol + hexadecenoate in the cytosol. Lysophospholipase L1 (2-acylglycerophosphoglycerol, n-C16:1) (periplasm) (EC 3.1.1.5), encoded by HP15_RS16375 and HP15_RS12710 and HP15_RS17640.
- H2O + Glycerophosphoglycerol => H+ + Glycerol-3-phosphate + Glycerol in the cytosol. Glycerophosphodiester phosphodiesterase (Glycerophosphoglycerol) (EC 3.1.4.46), encoded by HP15_RS17115 and HP15_RS11200.
- H2O + 2-Acyl-sn-glycero-3-phosphoglycerol dodecanoyl <=> H+ + ddca + Glycerophosphoglycerol in the cytosol. Lysophospholipase L2 (2-acylglycerophosphoglycerol, n-C12:0) (EC 3.1.1.5), encoded by HP15_RS12710 and HP15_RS16375 and HP15_RS17640.
- H2O + 1-Acyl-sn-glycero-3-phosphoethanolamine dodecanoyl <=> H+ + Glycerophosphoethanolamine + ddca in the cytosol. Lysophospholipase L1 (2-acylglycerophosphoethanolamine, n-C12:0) (periplasm) (EC 3.1.1.5), encoded by HP15_RS17640 and HP15_RS16375 and HP15_RS12710.
- H2O + 2-Acyl-sn-glycero-3-phosphoethanolamine octadec-11-enoyl <=> H+ + Glycerophosphoethanolamine + octadecenoate in the cytosol. Lysophospholipase L2 (2-acylglycerophosphoethanolamine, n-C18:1) (EC 3.1.1.5), encoded by HP15_RS12710 and HP15_RS16375 and HP15_RS17640.
- H2O + 2-Acyl-sn-glycero-3-phosphoethanolamine tetradecanoyl <=> H+ + Glycerophosphoethanolamine + Myristic acid in the cytosol. Lysophospholipase L2 (2-acylglycerophosphoethanolamine, n-C14:0) (EC 3.1.1.5), encoded by HP15_RS17640 and HP15_RS16375 and HP15_RS12710.
- H2O + 2-Acyl-sn-glycero-3-phosphoethanolamine (n-C18:0) <=> H+ + Glycerophosphoethanolamine + ocdca in the cytosol. Lysophospholipase L2 (2-acylglycerophosphoethanolamine, n-C18:0) (EC 3.1.1.5), encoded by HP15_RS17640 and HP15_RS16375 and HP15_RS12710.
- H2O + 1-Acyl-sn-glycero-3-phosphoethanolamine tetradecanoyl <=> H+ + Glycerophosphoethanolamine + Myristic acid in the cytosol. Lysophospholipase L1 (2-acylglycerophosphoethanolamine, n-C14:0) (periplasm) (EC 3.1.1.5), encoded by HP15_RS17640 and HP15_RS16375 and HP15_RS12710.
- H2O + Glycerophosphoethanolamine => H+ + Glycerol-3-phosphate + Aminoethanol in the cytosol. sn-Glycero-3-phosphoethanolamine glycerophosphohydrolase (EC 3.1.4.2, 3.1.4.46), encoded by HP15_RS17115 and HP15_RS11200. KEGG R01470.
- Aminoethanol => NH3 + Acetaldehyde in the cytosol. ethanolamine ammonia-lyase (acetaldehyde-forming) (EC 4.3.1.7), encoded by HP15_RS20145 or HP15_RS20150. KEGG R00749.
- H2O + 1-Acyl-sn-glycero-3-phosphoethanolamine hexadecanoyl <=> H+ + Palmitate + Glycerophosphoethanolamine in the cytosol. Lysophospholipase L1 (2-acylglycerophosphoethanolamine, n-C16:0) (periplasm) (EC 3.1.1.5), encoded by HP15_RS17640 and HP15_RS16375 and HP15_RS12710.
- H2O + 1-Acyl-sn-glycero-3-phosphoglycerol hexadecanoyl <=> H+ + Palmitate + Glycerophosphoglycerol in the cytosol. Lysophospholipase L1 (2-acylglycerophosphoglycerol, n-C16:0) (periplasm) (EC 3.1.1.5), encoded by HP15_RS12710 and HP15_RS16375 and HP15_RS17640.
- H2O + 2-Acyl-sn-glycero-3-phosphoglycerol hexadecanoyl <=> H+ + Palmitate + Glycerophosphoglycerol in the cytosol. Lysophospholipase L2 (2-acylglycerophosphoglycerol, n-C16:0) (EC 3.1.1.5), encoded by HP15_RS12710 and HP15_RS16375 and HP15_RS17640.
- H2O + 1-Acyl-sn-glycero-3-phosphoglycerol octadecanoyl <=> H+ + ocdca + Glycerophosphoglycerol in the cytosol. Lysophospholipase L1 (2-acylglycerophosphoglycerol, n-C18:0) (periplasm) (EC 3.1.1.5), encoded by HP15_RS17640 and HP15_RS16375 and HP15_RS12710.
- H2O + 2-Acyl-sn-glycero-3-phosphoglycerol octadecanoyl <=> H+ + ocdca + Glycerophosphoglycerol in the cytosol. Lysophospholipase L2 (2-acylglycerophosphoglycerol, n-C18:0) (EC 3.1.1.5), encoded by HP15_RS16375 and HP15_RS12710 and HP15_RS17640.
- H2O + 1-Acyl-sn-glycero-3-phosphoglycerol tetradec-7-enoyl <=> H+ + Glycerophosphoglycerol + tetradecenoate in the cytosol. Lysophospholipase L1 (2-acylglycerophosphoglycerol, n-C14:1) (periplasm) (EC 3.1.1.5), encoded by HP15_RS12710 and HP15_RS16375 and HP15_RS17640.
- H2O + 2-Acyl-sn-glycero-3-phosphoglycerol tetradecanoyl <=> H+ + Glycerophosphoglycerol + Myristic acid in the cytosol. Lysophospholipase L2 (2-acylglycerophosphoglycerol, n-C14:0) (EC 3.1.1.5), encoded by HP15_RS17640 and HP15_RS16375 and HP15_RS12710.
- H2O + 2-Acyl-sn-glycero-3-phosphoglycerol octadec-11-enoyl <=> H+ + Glycerophosphoglycerol + octadecenoate in the cytosol. Lysophospholipase L2 (2-acylglycerophosphoglycerol, n-C18:1) (EC 3.1.1.5), encoded by HP15_RS17640 and HP15_RS16375 and HP15_RS12710.
- H2O + 1-Acyl-sn-glycero-3-phosphoglycerol dodecanoyl <=> H+ + ddca + Glycerophosphoglycerol in the cytosol. Lysophospholipase L1 (2-acylglycerophosphoglycerol, n-C12:0) (periplasm) (EC 3.1.1.5), encoded by HP15_RS12710 and HP15_RS16375 and HP15_RS17640.
- H2O + 1-Acyl-sn-glycero-3-phosphoglycerol tetradecanoyl <=> H+ + Glycerophosphoglycerol + Myristic acid in the cytosol. Lysophospholipase L1 (2-acylglycerophosphoglycerol, n-C14:0) (periplasm) (EC 3.1.1.5), encoded by HP15_RS17640 and HP15_RS16375 and HP15_RS12710.
- H2O + 1-Acyl-sn-glycero-3-phosphoglycerol octadec-11-enoyl <=> H+ + Glycerophosphoglycerol + octadecenoate in the cytosol. Lysophospholipase L1 (2-acylglycerophosphoglycerol, n-C18:1) (periplasm) (EC 3.1.1.5), encoded by HP15_RS16375 and HP15_RS12710 and HP15_RS17640.
- H2O + 2-Acyl-sn-glycero-3-phosphoglycerol hexadec-9-enoyl <=> H+ + Glycerophosphoglycerol + hexadecenoate in the cytosol. Lysophospholipase L2 (2-acylglycerophosphoglycerol, n-C16:1) (EC 3.1.1.5), encoded by HP15_RS17640 and HP15_RS16375 and HP15_RS12710.
- H2O + 2-Acyl-sn-glycero-3-phosphoethanolamine hexadec-9-enoyl <=> H+ + Glycerophosphoethanolamine + hexadecenoate in the cytosol. Lysophospholipase L2 (2-acylglycerophosphoethanolamine, n-C16:1) (EC 3.1.1.5), encoded by HP15_RS16375 and HP15_RS12710 and HP15_RS17640.
- H2O + 1-Acyl-sn-glycero-3-phosphoethanolamine tetradec-7-enoyl <=> H+ + Glycerophosphoethanolamine + tetradecenoate in the cytosol. Lysophospholipase L1 (2-acylglycerophosphoethanolamine, n-C14:1) (periplasm) (EC 3.1.1.5), encoded by HP15_RS12710 and HP15_RS16375 and HP15_RS17640.
- H+ + Tetradecenoyl-ACP + 1-tetradec-7-enoyl-sn-glycerol 3-phosphate => ACP + 1,2-ditetradec-7-enoyl-sn-glycerol 3-phosphate in the cytosol. 1-tetradec-7-enoyl-sn-glycerol 3-phosphate O-acyltransferase (n-C14:1) (EC 2.3.1.51), encoded by HP15_RS17060 and HP15_RS09390 and HP15_RS16710 and HP15_RS18255 and HP15_RS15505.
- CTP + 1,2-ditetradec-7-enoyl-sn-glycerol 3-phosphate <=> PPi + H+ + CDP-1,2-ditetradec-7-enoylglycerol in the cytosol. CDP-diacylglycerol synthetase (n-C14:1) (EC 2.7.7.41), encoded by HP15_RS05840.
- L-Serine + CDP-1,2-ditetradec-7-enoylglycerol => CMP + 2 H+ + phosphatidylserine ditetradec-7-enoyl in the cytosol. Phosphatidylserine syntase (n-C14:1) (EC 2.7.8.8), encoded by HP15_RS02660.
- 2 H+ + phosphatidylserine ditetradec-7-enoyl <=> CO2 + phosphatidylethanolamine ditetradec-7-enoyl in the cytosol. Phosphatidylserine decarboxylase (n-C14:1) (EC 4.1.1.65), encoded by HP15_RS12510.
- 2 H+ + Octadecanoyl-ACP + 1-octadecanoyl-sn-glycerol 3-phosphate => ACP + 1,2-dioctadecanoyl-sn-glycerol 3-phosphate in the cytosol. 1-octadecanoyl-sn-glycerol 3-phosphate O-acyltransferase (n-C18:0) (EC 2.3.1.51), encoded by HP15_RS17060 and HP15_RS09390 and HP15_RS16710 and HP15_RS18255 and HP15_RS15505.
- CTP + 1,2-dioctadecanoyl-sn-glycerol 3-phosphate <=> PPi + H+ + CDP-1,2-dioctadecanoylglycerol in the cytosol. CDP-diacylglycerol synthetase (n-C18:0) (EC 2.7.7.41), encoded by HP15_RS05840.
- L-Serine + CDP-1,2-dioctadecanoylglycerol => CMP + 2 H+ + phosphatidylserine dioctadecanoyl in the cytosol. Phosphatidylserine syntase (n-C18:0) (EC 2.7.8.8), encoded by HP15_RS02660.
- 2 H+ + phosphatidylserine dioctadecanoyl <=> CO2 + phosphatidylethanolamine dioctadecanoyl in the cytosol. Phosphatidylserine decarboxylase (n-C18:0) (EC 4.1.1.65), encoded by HP15_RS12510.
- H2O + Glycerophosphocholine => H+ + Glycerol-3-phosphate + Choline in the cytosol. sn-Glycero-3-phosphocholine glycerophosphohydrolase (EC 3.1.4.2, 3.1.4.46), encoded by HP15_RS17115 and HP15_RS11200. KEGG R01030.
- H2O + 2-Acyl-sn-glycero-3-phosphoglycerol tetradec-7-enoyl => H+ + Glycerophosphoglycerol + tetradecenoate in the cytosol. Lysophospholipase L2 (2-acylglycerophosphoglycerol, n-C14:1) (EC 3.1.1.5), encoded by HP15_RS16375 and HP15_RS12710 and HP15_RS17640.
- H2O + 2-Acyl-sn-glycero-3-phosphoethanolamine tetradec-7-enoyl => H+ + Glycerophosphoethanolamine + tetradecenoate in the cytosol. Lysophospholipase L2 (2-acylglycerophosphoethanolamine, n-C14:1) (EC 3.1.1.5), encoded by HP15_RS12710 and HP15_RS16375 and HP15_RS17640.
- H2O + H+ + L-2-Lysophosphatidylethanolamine => Glycerophosphoethanolamine + ocdca in the cytosol. Lysophospholipase L1 (2-acylglycerophosphoethanolamine, n-C18:0) (periplasm) (EC 3.1.1.5), encoded by HP15_RS12710 and HP15_RS16375 and HP15_RS17640.
- H2O + 2-tetradec-7-enoyl-sn-glycerol 3-phosphate => 2 H+ + Glycerol-3-phosphate + tetradecenoate in the cytosol. Lysophospholipase L2 (2-acylglycerophosphotidate, n-C14:1) (EC 3.1.1.5), encoded by HP15_RS16375 and HP15_RS12710 and HP15_RS17640.

Genes: HP15_RS17640, HP15_RS16375, HP15_RS12710, HP15_RS17060, HP15_RS15505, HP15_RS16710, HP15_RS18255, HP15_RS09390, HP15_RS20145, HP15_RS20150, HP15_RS05840, HP15_RS02660, HP15_RS17115, HP15_RS11200, HP15_RS12510, HP15_RS02480, HP15_RS03700, HP15_RS08780, HP15_RS04020, HP15_RS01550, HP15_RS11040, HP15_RS06525, HP15_RS07865, HP15_RS10790, HP15_RS08015